One subsystem of KBase model GCF_000935025.1, a genome-scale metabolic model of Sphingomonas hengshuiensis: 9 reactions and 7 genes.
The model file names no subsystems; reactions are grouped by the subsystem or pathway that their identifiers have in BiGG, VMH, KEGG or MetaCyc, so a group may be only a fragment of its pathway.

1. D-ribulose 5-phosphate formate-lyase (L-3,4-dihydroxybutan-2-one 4-phosphate-forming), EC 4.1.99.12
   D-Ribulose5-phosphate → Formate + H+ + 3-4-dihydroxy-2-butanone4-phosphate  (cytosol)
   Genes: TS85_RS20165 and TS85_RS19795 and TS85_RS04580
   KEGG R07281

2. 5-amino-6-(D-ribitylamino)uracil butanedionetransferase, EC 2.5.1.78
   4--1-D-Ribitylamino-5-aminouracil + 3-4-dihydroxy-2-butanone4-phosphate ⇌ 2 H2O + Phosphate + H+ + 6-7-Dimethyl-8--1-D-ribityllumazine  (cytosol)
   Genes: TS85_RS19790
   KEGG R04457

3. 6,7-Dimethyl-8-(1-D-ribityl)lumazine:6,7-dimethyl-8-(1-D-ribityl)lumazine 2,3-butanediyltransferase, EC 2.5.1.9
   H+ + 2 6-7-Dimethyl-8--1-D-ribityllumazine → Riboflavin + 4--1-D-Ribitylamino-5-aminouracil  (cytosol)
   Genes: TS85_RS19800
   KEGG R00066

4. ATP:riboflavin 5'-phosphotransferase, EC 2.7.1.26
   ATP + Riboflavin ⇌ ADP + FMN + H+  (cytosol)
   Genes: TS85_RS01955
   KEGG R00549

5. ATP:FMN adenylyltransferase, EC 2.7.7.2
   ATP + FMN → PPi + FAD  (cytosol)
   Genes: TS85_RS01955
   KEGG R00161

6. GTP 7,8-8,9-dihydrolase (diphosphate-forming), EC 3.5.4.25
   3 H2O + GTP → PPi + Formate + 3 H+ + 2,5-Diamino-6-(5'-phosphoribosylamino)-4-pyrimidineone  (cytosol)
   Genes: TS85_RS20165 and TS85_RS19795 and TS85_RS04580
   KEGG R00425

7. 2,5-Diamino-6-hydroxy-4-(5-phosphoribosylamino)-pyrimidine 2-aminohydrolase, EC 3.5.4.26
   H2O + H+ + 2,5-Diamino-6-(5'-phosphoribosylamino)-4-pyrimidineone → NH3 + 5-Amino-6--5-phosphoribosylaminouracil  (cytosol)
   Genes: TS85_RS19805
   KEGG R03459

8. 5-amino-6-(5-phosphoribitylamino)uracil:NADP+ 1'-oxidoreductase, EC 1.1.1.193
   NADP + 5-Amino-6--5-phosphoribitylaminouracil ⇌ NADPH + H+ + 5-Amino-6--5-phosphoribosylaminouracil  (cytosol)
   Genes: TS85_RS19805
   KEGG R03458

9. pyrimidine phosphatase, EC 3.1.3.-, 3.1.3.104
   H2O + 5-Amino-6--5-phosphoribitylaminouracil → Phosphate + 4--1-D-Ribitylamino-5-aminouracil  (cytosol)
   KEGG R07280

Genes: TS85_RS20165, TS85_RS19795, TS85_RS04580, TS85_RS01955, TS85_RS19790, TS85_RS19800, TS85_RS19805

Subsystem: Riboflavin metabolism